NT5046 (franciscozorrilla/melanie_screen_GEMs), a genome-scale metabolic model of an organism or community that the file does not name: subsystems with one or two reactions
The model file names no subsystems; reactions are grouped by the subsystem or pathway that their identifiers have in BiGG, VMH, KEGG or MetaCyc, so a group may be only a fragment of its pathway.

1 2 Propanediol Catabolism
1. R Propane 1 2 diol dehydratase
   (R)-Propane-1,2-diol => H2O + Propanal  (cytosol)
2. Methylmalonate-semialdehyde dehydrogenase (propanol), EC 1.2.1.87
   CoA + NAD+ + Propanal <=> H+ + NADH + Propanoyl-CoA  (cytosol)
   Genes: NZ_CP027002_1_2938

Aromatic Compounds Degradation, B Ketoadipate pathway
1. 4-Coumarate:Coa Ligase (AMP-Forming), EC 6.2.1.12
   ATP + CoA + Trans 4 Hydroxycinnamate => AMP + Diphosphate + P coumaroyl CoA C30H38N7O18P3S1  (cytosol)
2. Enoyl CoA hydratasealdolase
   H2O + P coumaroyl CoA C30H38N7O18P3S1 => Acetyl-CoA + 4-Hydroxybenzaldehyde  (cytosol)

Lipids
1. Acyl CoA dehydrogenase  2 methylbutnoyl CoA, EC 1.3.99.2
   O2 + 2 2-Methylbutanoyl-CoA => 2 H2O + 2 Trans-2-Methylbut-2-enoyl-CoA  (cytosol)
2. B-ketoacyl synthetase (n-C14:0), EC 2.3.1.41
   Acetyl-CoA + 17 H+ + 6 Malonyl-CoA + 12 NADPH => 6 CO2 + 7 CoA + 5 H2O + 12 NADP+ + Tetradecanoate (n-C14:0)  (cytosol)
   Genes: (NZ_CP027002_1_1713 and NZ_CP027002_1_1714 and NZ_CP027002_1_1715) or (NZ_CP027002_1_1711 and NZ_CP027002_1_1713 and NZ_CP027002_1_1714 and NZ_CP027002_1_1715)

Propanoate metabolism
1. Acetyl-CoA synthase (propionate), EC 6.2.1.17
   ATP + CoA + Propionate (n-C3:0) => AMP + Propanoyl-CoA + Diphosphate  (cytosol)
2. Propionyl-CoA carboxylase, EC 6.4.1.3
   ATP + Bicarbonate + Propanoyl-CoA => ADP + H+ + (S)-Methylmalonyl-CoA + Phosphate  (cytosol)
   Genes: NZ_CP027002_1_770

Alternate Carbon, Butanediol Metabolism
1. Acetoin dehydrogenase
   CoA + NAD+ + R Acetoin => Acetaldehyde + Acetyl-CoA + H+ + NADH  (cytosol)
   Genes: NZ_CP027002_1_688

Thiamine metabolism
1. 4 amino 5 hydroxymethyl 2 methylpyrimidine synthetase
   5-amino-1-(5-phospho-D-ribosyl)imidazole + 2 H+ => 4-Amino-5-hydroxymethyl-2-methylpyrimidine + Glycolaldehyde + Phosphate  (cytosol)
   Genes: NZ_CP027002_1_3414
2. Thiaminase, EC 3.5.99.2
   H2O + Thiamin => 4-Amino-5-hydroxymethyl-2-methylpyrimidine + 4-Methyl-5-(2-hydroxyethyl)-thiazole + H+  (cytosol)

Purine metabolism (De novo)
1. Phosphoribosylaminoimidazole carboxylase  ATP dependent
   5-amino-1-(5-phospho-D-ribosyl)imidazole + ATP + CO2 + H2O => 5-amino-1-(5-phospho-D-ribosyl)imidazole-4-carboxylate + ADP + 2 H+ + Phosphate  (cytosol)

IMP Biosynthesis
1. Phosphoribosylaminoimidazole carboxylase, EC 4.1.1.21
   5-amino-1-(5-phospho-D-ribosyl)imidazole + CO2 <=> 5-amino-1-(5-phospho-D-ribosyl)imidazole-4-carboxylate + H+  (cytosol)
   Genes: NZ_CP027002_1_1538

Tryptophan metabolism
1. Aldehyde dehydrogenase (indole-3-acetaldehyde, NAD), EC 1.2.1.3
   H2O + NAD+ + Indole 3 acetaldehyde => 2 H+ + NADH + Indole 3 acetate  (cytosol)
   Genes: NZ_CP027002_1_1831
2. Tryptophan transaminase, EC 2.6.1.27
   2-Oxoglutarate + L-Tryptophan <=> L-Glutamate + Indolepyruvate  (cytosol)
   Genes: NZ_CP027002_1_2505

Ubiquinone Biosynthesis
1. S-adenosylmethione:2-demthylmenaquinone methyltransferase (menaquinone 8)
   2-Demethylmenaquinone 8 + S-Adenosyl-L-methionine + H+ => S-Adenosyl-L-homocysteine + Menaquinol 8  (cytosol)

Starch metabolism
1. Starch hydrolysis by alpha-1,4-amylase and alpha-1,6 pullulanase
   499 H2O + Starch n=1200 repeat units (300 repeat units amylose, 900 repeat units amylopectin, corresponds to potatoe starch) => 100 D-Glucose + 100 Maltose + 300 Maltotriose  (extracellular space)
   Genes: NZ_CP027002_1_1698
2. Pullulane hydrolysis by alpha-1,6 pullulanase and ?
   399 H2O + Pullulan (n=1200 repeat units, alpha-1,4 and alph-1,6 bounds) => 400 Maltotriose  (extracellular space)
   Genes: NZ_CP027002_1_1698

Phenylalanine, tyrosine and tryptophan biosynthesis
1. Anthranilate synthase 2, EC 4.1.3.27
   Chorismate + Ammonium => Anthranilate + H+ + H2O + Pyruvate  (cytosol)
   Genes: NZ_CP027002_1_2012 and NZ_CP027002_1_2013

beta-Alanine metabolism
1. B alanine pyruvate aminotransferase, EC 2.6.1.18
   Beta-Alanine + Pyruvate <=> L-Alanine + Malonate semialdehyde  (cytosol)

Glycine, serine and threonine metabolism
1. Betaine-aldehyde dehydrogenase, EC 1.2.1.8
   Betaine aldehyde + H2O + NAD+ => Glycine betaine + 2 H+ + NADH  (cytosol)

Alternate Carbon and Nitrogen source, Amines and Polyamines Metabolism
1. Betaine-aldehyde dehydrogenase, EC 1.2.1.8
   Betaine aldehyde + H2O + NADP+ => Glycine betaine + 2 H+ + NADPH  (cytosol)
2. CHOLINE-SULFATASE-RXN, EC 3.1.6.6
   H2O + Choline sulfate => Choline + H+ + Sulfate  (cytosol)

Coenzymes and prosthetic groups
1. Biotin synthase, EC 2.8.1.6
   Dethiobiotin + 2 Sulfur => Biotin + H+ + Hydrogen sulfide  (cytosol)
   Genes: NZ_CP027002_1_2781

Lipid & Cell Wall Metabolism
1. CDP-Diacylglycerol pyrophostatase (Saureus)
   H2O + 0.02 CDPdiacylglycerol (Saureus) => CMP + 2 H+ + 0.02 Phosphatidate (Saureus)  (cytosol)
2. CDP-Diacylglycerol synthetase (Saureus)
   CTP + H+ + 0.02 Phosphatidate (Saureus) <=> Diphosphate + 0.02 CDPdiacylglycerol (Saureus)  (cytosol)
   Genes: NZ_CP027002_1_3361

Cellulose Metabolism
1. Celluase
   2 H2O + Cellulose (n=6 repeating units) => 3 Cellobiose  (cytosol)
2. Cellobiose phosphorylase, EC 2.4.1.20
   Phosphate + Cellobiose <=> D-Glucose 1-phosphate + D-Glucose  (cytosol)

Other Amino Acid Metabolism
1. Choline dehydrogenase, EC 1.1.1.1
   Choline + NAD+ => Betaine aldehyde + H+ + NADH  (cytosol)
   Genes: NZ_CP027002_1_1623 or NZ_CP027002_1_1830
2. NH4OH dissociation
   H+ + Ammonium hydroxide <=> H2O + Ammonium  (cytosol)

Other function
1. Choline dehydrogenase  FAD dependent, EC 1.1.99.1
   Choline + FAD => Betaine aldehyde + FADH2  (cytosol)
   Genes: NZ_CP027002_1_2152

Purine metabolism
1. Deoxyguanosine kinase, EC 2.7.1.113, 2.7.1.145, 2.7.1.74
   ATP + Deoxyguanosine => ADP + DGMP + H+  (cytosol)
2. Gnnuc, EC 3.2.2.8
   Guanosine + H2O => Guanine + D-Ribose  (cytosol)
   Genes: NZ_CP027002_1_696

Folate biosynthesis
1. Dihydroneopterin aldolase
   Dihydroneopterin => Glycolaldehyde + 2 Amino 4 hydroxy 6 hydroxymethyl 7 8 dihydropteridine  (cytosol)
2. Dihydropteroate synthase
   4-Aminobenzoate + 2 Amino 4 hydroxy 6 hydroxymethyl 7 8 dihydropteridine => Dihydropteroate + H2O  (cytosol)

Pyrimidine catabolism
1. Dihydropyrimidinase (5,6-dihydrouracil), EC 3.5.2.2
   5,6-dihydrouracil + H2O => H+ + N-Carbamoyl-beta-alanine  (cytosol)
   Genes: NZ_CP027002_1_913
2. B-ureidopropionase, EC 3.5.1.6
   2 H+ + H2O + N-Carbamoyl-beta-alanine => Beta-Alanine + CO2 + Ammonium  (cytosol)

Polyprenyl Metabolism
1. Decaprenyl synthase, EC 2.5.1.91
   Farnesyl diphosphate + 7 Isopentenyl diphosphate => 7 Diphosphate + All trans Decaprenyl diphosphate  (cytosol)
   Genes: NZ_CP027002_1_3360
2. Undecaprenyl-diphosphate synthase
   Isopentenyl diphosphate + All trans Decaprenyl diphosphate => Diphosphate + Undecaprenyl diphosphate  (cytosol)
   Genes: NZ_CP027002_1_3360

Fatty Acid Degradation
1. Fatty acid  CoA ligase  tetradecanoate
   ATP + CoA + Tetradecanoate (n-C14:0) => AMP + Diphosphate + Tetradecanoyl-CoA (n-C14:0CoA)  (cytosol)

Iron uptake and metabolism
1. Flavodoxin reductase (NADPH)
   2 Flavodoxin semi oxidized + NADPH => 2 Flavodoxin reduced + H+ + NADP+  (cytosol)

Photosynthesis
1. Ferredoxin---NADP+ reductase, EC 1.18.1.2
   H+ + NADP+ + 2 Reduced ferredoxin <=> NADPH + 2 Oxidized ferredoxin  (cytosol)
2. Mehler reaction, EC 1.6.3.2
   H+ + NADPH + 0.5 O2 => H2O + NADP+  (cytosol)
   Genes: NZ_CP027002_1_3431

Glucan Metabolism
1. Glucan hydrolysis by beta-1,4- and beta-1,3 glucosidase
   3 H2O + Beta-1,3/1,4-glucan (Barley, n=4, Glc beta1->3,4 Glc) => 4 D-Glucose  (cytosol)
   Genes: NZ_CP027002_1_3346
2. Glucan hydrolysis by beta-1,4- and beta-1,3 glucosidase
   5 H2O + Beta-1,3/1,4-glucan (Barley, n=6, Glc beta1->3,4 Glc) => 6 D-Glucose  (cytosol)
   Genes: NZ_CP027002_1_3346

Putative Transporters
1. 4-aminobutyrate/glutamate antiport
   4-Aminobutanoate [cytosol] + L-Glutamate [extracellular space] <=> L-Glutamate [cytosol] + 4-Aminobutanoate [extracellular space]

Glyoxylate Metabolism
1. Glycerate kinase, EC 2.7.1.31
   ATP + (R)-Glycerate => 3-Phospho-D-glycerate + ADP + H+  (cytosol)
   Genes: NZ_CP027002_1_650

Hydrogen production
1. Bidirectional [NiFe] Hydrogenase, EC 1.12.1.5
   H2 + NADP+ => H+ + NADPH  (cytosol)
   Genes: NZ_CP027002_1_1742 and NZ_CP027002_1_2946

Nitrite metabolism
1. Hydroxylamine reductase, EC 1.7.99.1
   2 H+ + NADH + Hydroxylamine => H2O + NAD+ + Ammonium  (cytosol)
   Genes: NZ_CP027002_1_1833

ICIT transport
1. Isocitrate transport inout via proton symport
   H+ [extracellular space] + Isocitrate [extracellular space] <=> H+ [cytosol] + Isocitrate [cytosol]

Fatty acid elongation
1. B-ketoacyl synthetase (palmitate, n-C16:0), EC 2.3.1.85
   Acetyl-CoA + 20 H+ + 7 Malonyl-CoA + 14 NADPH => 7 CO2 + 8 CoA + 6 H2O + Hexadecanoate (n-C16:0) + 14 NADP+  (cytosol)
   Genes: (NZ_CP027002_1_1713 and NZ_CP027002_1_1714 and NZ_CP027002_1_1715) or (NZ_CP027002_1_1711 and NZ_CP027002_1_1713 and NZ_CP027002_1_1714 and NZ_CP027002_1_1715)

Laminarine Metabolism
1. Laminaribiase
   H2O + Laminaribiose => 2 D-Glucose  (cytosol)
   Genes: NZ_CP027002_1_3346

Inositol Metabolism
1. Methylmalonate-semialdehyde dehydrogenase (malonic semialdehyde), EC 1.2.1.27
   CoA + Malonate semialdehyde + NAD+ => Acetyl-CoA + CO2 + NADH  (cytosol)

Mannitol Metabolism
1. Mannitol dehydrogenase (fructose), EC 1.1.1.67
   NAD+ + D-Mannitol => D-Fructose + H+ + NADH  (cytosol)
2. Mannitol dehydrogenase, EC 1.1.1.255
   NAD+ + D-Mannitol <=> H+ + D-Mannose + NADH  (cytosol)

Oxidoreduction of electron transfer metabolites
1. NADH dehydrogenase (ubiquinone-8 & 3.5 protons), EC 1.6.5.3
   4.5 H+ [cytosol] + NADH [cytosol] + Ubiquinone-8 [cytosol] => NAD+ [cytosol] + Ubiquinol-8 [cytosol] + 3.5 H+ [extracellular space]
   Genes: NZ_CP027002_1_2473
2. Succinyl-coA reductase (NADPH), EC 1.2.1.76
   H+ + NADPH + Succinyl-CoA <=> CoA + NADP+ + Succinic semialdehyde  (cytosol)

Nicotinate and nicotinamide metabolism
1. NAPRTase, EC 2.4.2.11
   H+ + Nicotinate + 5-Phospho-alpha-D-ribose 1-diphosphate => Nicotinate D-ribonucleotide + Diphosphate  (cytosol)
   Genes: NZ_CP027002_1_1986

Biomass and maintenance functions
1. Nucleoside-triphosphatase (ATP), EC 3.6.4.9
   ATP + H2O => ADP + H+ + Phosphate  (cytosol)
   Genes: NZ_CP027002_1_1149 or NZ_CP027002_1_1248 or NZ_CP027002_1_149
2. ATP maintenance requirement, EC 3.6.1.15, 3.6.1.3, 3.6.1.5
   ATP + H2O => ADP + H+ + Phosphate  (cytosol)
   Genes: none (spontaneous)

Nitrate Reduction Pathway
1. Nitrate reductase (ferredoxin)
   2 H+ + Nitrate + Ferredoxin (reduced form 4:2) => H2O + Nitrite + Ferredoxin (oxidized form 4:2)  (cytosol)
   Genes: NZ_CP027002_1_2421
2. Nitrite Reductase (hydroxylamine forming)
   5 H+ + Nitrite + 2 Ferredoxin (reduced form 4:2) => H2O + 2 Ferredoxin (oxidized form 4:2) + Hydroxylamine  (cytosol)

Arabinogalactan biosynthesis
1. Rhamnosyltransferase (LPS O16 antigen biosynthesis)
   DTDP-L-rhamnose + Undecaprenyl diphospho N-acetyl-glucosamine => DTDP + H+ + Rhamanosyl-N-acetylglucosamyl-undecaprenyl diphosphate  (cytosol)
   Genes: NZ_CP027002_1_3460

ORN transport
1. Ornithine transport via ABC system, EC 3.6.3.21
   ATP [cytosol] + H2O [cytosol] + Ornithine [extracellular space] => ADP [cytosol] + H+ [cytosol] + Ornithine [cytosol] + Phosphate [cytosol]
   Genes: NZ_CP027002_1_1574 or NZ_CP027002_1_971

Photorespiration/Glyoxylate Degredation
1. Oxalate decarboxylase, EC 4.1.1.2
   H+ + Oxalate => CO2 + Formate  (cytosol)
   Genes: NZ_CP027002_1_933

TCA cycle
1. Pyruvate carboxylase, EC 6.4.1.1
   ATP + Bicarbonate + Pyruvate => ADP + H+ + Oxaloacetate + Phosphate  (cytosol)
   Genes: NZ_CP027002_1_766

Respiration
1. Polyphosphate kinase
   ATP + Diphosphate => ADP + Inorganic triphosphate  (cytosol)
   Genes: NZ_CP027002_1_256 or NZ_CP027002_1_3154 or NZ_CP027002_1_969
2. Polyphosphate kinase
   ATP + Phosphate => ADP + Diphosphate  (cytosol)
   Genes: NZ_CP027002_1_256 or NZ_CP027002_1_3154 or NZ_CP027002_1_969

Nucleotides and nucleic acids
1. Phosphoribosylaminoimidazole synthetase, EC 6.3.3.1
   ATP + 2-(Formamido)-N1-(5-phospho-D-ribosyl)acetamidine => ADP + 5-amino-1-(5-phospho-D-ribosyl)imidazole + H+ + Phosphate  (cytosol)
   Genes: NZ_CP027002_1_1537

Pyridoxine Metabolism
1. Pyridoxal oxidase, EC 1.4.3.5
   2 Hydrogen peroxide + Pyridoxamine => 2 H2O + Ammonium + 0.5 O2 + Pyridoxal  (cytosol)

Raffinose Metabolism
1. Raffinose hydrolyzing enzyme, EC 3.2.1.26
   H2O + Raffinose => D-Fructose + Melibiose  (cytosol)
   Genes: NZ_CP027002_1_1098 or NZ_CP027002_1_1346 or NZ_CP027002_1_2835

Alternate Carbon source
1. Raffinose hydrolase, EC 3.2.1.26
   H2O + Raffinose => D-Fructose + Melibiose  (periplasm)
   Genes: NZ_CP027002_1_1098 or NZ_CP027002_1_1346

PEP-dependent transporter
1. D-sorbitol transport via PEP:Pyr PTS
   Phosphoenolpyruvate [cytosol] + D-Sorbitol [extracellular space] => Pyruvate [cytosol] + D-Sorbitol 6-phosphate [cytosol]
   Genes: NZ_CP027002_1_195 and NZ_CP027002_1_196

Secondary transporters
1. D sorbitol transport in via proton symport
   H+ [extracellular space] + D-Sorbitol [extracellular space] => H+ [cytosol] + D-Sorbitol [cytosol]
   Genes: NZ_CP027002_1_961

Cofactor Metabolism
1. SHCHCS
   Isochorismate + Succinic semialdehyde => 2-Succinyl-6-hydroxy-2,4-cyclohexadiene-1-carboxylate + Pyruvate  (cytosol)

Glycogen and sucrose metabolism
1. Sucrose phosphate synthase, EC 2.4.1.14
   D-Fructose 6-phosphate + UDPglucose => H+ + Sucrose 6-phosphate + UDP  (cytosol)

SUCC transport
1. Succinate transport via ABC system
   ATP [cytosol] + H2O [cytosol] + Succinate [extracellular space] => ADP [cytosol] + H+ [cytosol] + Phosphate [cytosol] + Succinate [cytosol]
   Genes: NZ_CP027002_1_2928

FUM transport
1. Succinate:fumarate antiporter
   Succinate [cytosol] + Fumarate [extracellular space] <=> Fumarate [cytosol] + Succinate [extracellular space]

Lipopolysaccharide biosynthesis
1. DTDP-4-dehydrorhamnose reductase, EC 1.1.1.133
   DTDP-L-rhamnose + NADP+ <=> DTDP-4-dehydro-6-deoxy-L-mannose + H+ + NADPH  (cytosol)
   Genes: NZ_CP027002_1_3457

Cofactor and Prosthetic Group Metabolism
1. Hydrogen peroxide reductase (thioredoxin), EC 1.11.1.16
   Hydrogen peroxide + Reduced thioredoxin => 2 H2O + Oxidized thioredoxin  (cytosol)
   Genes: NZ_CP027002_1_1966 or (NZ_CP027002_1_1511 and NZ_CP027002_1_1966)

Nucleotide interconversion
1. TMDSf, EC 2.1.1.45
   DUMP + Reduced FMN + 5,10-Methylenetetrahydrofolate => DTMP + FMN + 5,6,7,8-Tetrahydrofolate  (cytosol)

Aminosugar metabolism
1. UDP-N-acetyl-D-glucosamine 2-epimerase (Hydrolysis), EC 5.1.3.7
   H2O + UDP-N-acetyl-D-glucosamine => N-Acetyl-D-mannosamine + H+ + UDP  (cytosol)
   Genes: NZ_CP027002_1_2376

UREA CYCLE
1. Urease, EC 3.5.1.5
   2 H+ + H2O + Urea => CO2 + 2 Ammonium  (cytosol)